Generated by homology with MetaCyc database (JunGeng/Microbiota-D3): glycolysis III (from glucose)
Organism: Streptococcus anginosus C238
10 reactions and 11 genes.

reaction | equation | compartment | EC | gene rule | PMID
2,3-bisphosphoglycerate-dependent phosphoglycerate mutase | 2-phospho-D-glycerate <-> 3-phospho-D-glycerate | system | 5.4.2.11 | WP_003036126.1 | -
phosphoglycerate kinase;3-phosphoglycerate kinase | ATP + 3-phospho-D-glycerate <-> ADP + 3-phospho-D-glyceroyl-phosphate | system | 2.7.2.3 | WP_003033487.1 | -
glyceraldehyde-3-phosphate dehydrogenase;NAD-dependent glyceraldehyde-3-phosphate dehydrogenase;NAD+-dependent glyceraldehyde-3-phosphate dehydrogenase;glyceraldehyde 3-phosphate dehydrogenase | D-glyceraldehyde 3-phosphate + NAD+ + phosphate <-> 3-phospho-D-glyceroyl-phosphate + NADH + H+ | system | 1.2.1.12 | WP_003036557.1 | -
glucokinase;alpha-D-glucopyranose 6-kinase;ATP:D-glucose 6-phosphotransferase;hexokinase | ATP + D-Glucose -> ADP + D-glucose-6-phosphate + H+ | system | 2.7.1.1, 2.7.1.2 | WP_003036699.1 or WP_003036920.1 | -
phosphohexose isomerase;phosphoglucose isomerase;glucose-6-phosphate isomerase;Glucose-6-phosphate isomerase;glucose 6-phosphate isomerase | D-glucose-6-phosphate <-> beta-D-fructofuranose 6-phosphate | system | 5.3.1.9 | WP_003036600.1 | -
6-phosphofructokinase;6-phosphofructose kinase | ATP + beta-D-fructofuranose 6-phosphate -> ADP + beta-D-fructose 1,6-bisphosphate + H+ | system | 2.7.1.11 | pfkA [WP_003032502.1] | -
fructose-bisphosphate aldolase;fructose-1,6-bisphosphate aldolase;D-fructose-1,6-bisphosphate D-glyceraldehyde-3-phosphate-lyase (glycerone-phosphate-forming);fructose bisphosphate aldolase;D-fructose 1,6-bisphosphate aldolase | beta-D-fructose 1,6-bisphosphate <-> glycerone phosphate + D-glyceraldehyde 3-phosphate | system | 4.1.2.13 | EL079_RS05730 [WP_003025917.1] | -
triose phosphate isomerase;D-glyceraldehyde-3-phosphate aldose-ketose-isomerase;triosephosphate isomerase;triose-phosphate isomerase | D-glyceraldehyde 3-phosphate <-> glycerone phosphate | system | 5.3.1.1 | WP_003035955.1 | -
enolase;phosphoglycerate enolase;phosphopyruvate hydratase | 2-phospho-D-glycerate <-> phosphoenolpyruvate + H2O | system | 4.2.1.11 | eno [WP_003029634.1] | -
pyruvate kinase | ADP + phosphoenolpyruvate + H+ -> ATP + pyruvate | system | 2.7.1.40 | WP_003037862.1 | -